reduced_model_S24 (LewisLabUCSD/iCHO3K): PROTEIN ASSEMBLY
Organism: an organism or community that the file does not name
5 reactions and 18 genes.

1. Apo-Ai Protein Assembly (HMR_5166)
   17 l-argininium(1+) + 16 l-aspartate(1-) + 801 atp c10h12n5o13p3 + 5 l-asparagine + 1068 h2o + 19 l-glutamine + 30 l-glutamate(1-) + 23 l-alanine + 10 l-proline + 4 l-methionine + 6 l-histidine + 16 l-serine + 11 glycine + 12 l-threonine + 41 l-leucine + 22 l-lysinium(1+) + 8 l-phenylalanine + 5 l-tryptophan + 7 l-tyrosine + 15 l-valine -> 801 phosphate + 801 adp c10h12n5o10p2 + apoa1  (cytosol)
   Genes: Bmp1 or Apoa1

2. Acp Protein Assembly (r1097)
   3 l-alanine + 3 glycine + l-asparagine + 348 h2o + 13 l-aspartate(1-) + 9 l-glutamate(1-) + l-argininium(1+) + 5 l-proline + 348 atp c10h12n5o13p3 + 3 l-glutamine + 3 l-serine + l-threonine + l-cysteine + 5 l-methionine + 3 l-phenylalanine + 4 l-tyrosine + 8 l-isoleucine + 10 l-leucine + 7 l-lysinium(1+) + 6 l-valine + l-histidine -> 261 adp c10h12n5o10p2 + 261 phosphate + 87 amp c10h12n5o7p + 87 diphosphate + mitoapo-acp  (mitochondrion)
   Genes: Ndufab1

3. T9 Protein Assembly (r1105)
   27 l-argininium(1+) + 45 l-aspartate(1-) + 2792 atp c10h12n5o13p3 + 34 l-asparagine + 2792 h2o + 17 l-glutamine + 42 l-glutamate(1-) + 61 l-alanine + 32 l-proline + 10 l-methionine + 19 l-histidine + 41 l-serine + 52 glycine + 30 l-threonine + 40 l-cysteine + 15 l-isoleucine + 65 l-leucine + 58 l-lysinium(1+) + 28 l-phenylalanine + 8 l-tryptophan + 26 l-tyrosine + 48 l-valine -> 698 amp c10h12n5o7p + 698 diphosphate + 2094 phosphate + 2094 adp c10h12n5o10p2 + apotransferin  (cytosol)
   Genes: Tfrc

4. Lipid droplet formation (HMR_0031)
   0.0024 1-alkyl 2-acylglycerol 3-phosphocholine + 0.005 chsterol c + 0.19 Diacylglycerol + 0.0014 lysophosphatidylethanolamine + 0.0016 1-phosphatidyl-1d-myo-inositol(1-) + 0.0092 phosphatidylcholine + 0.0034 phosphatidylethanolamine + 0.0002 phosphatidylserine + 0.0004 sphingomyelin betaine + 0.34 cholesterol ester + 0.44 triacylglycerol-ld-pool + 0.0006 lysophosphatidylcholine + 0.005 r total 2 position + 0.0008 1-alkenyl 2-acylglycerol 3-phosphoethanolamine plasmalogen -> lipid-droplet  (cytosol)
   Genes: Plin3 or Fitm1 or Plin2 or Plin4 or Plin1 or Bscl2 or Cidea or Fitm2

5. Lipid droplet degradation (HMR_0032)
   lipid-droplet -> 0.0024 1-alkyl 2-acylglycerol 3-phosphocholine + 0.005 chsterol c + 0.19 Diacylglycerol + 0.0014 lysophosphatidylethanolamine + 0.0016 1-phosphatidyl-1d-myo-inositol(1-) + 0.0092 phosphatidylcholine + 0.0034 phosphatidylethanolamine + 0.0002 phosphatidylserine + 0.0004 sphingomyelin betaine + 0.34 cholesterol ester + 0.44 triacylglycerol-ld-pool + 0.0006 lysophosphatidylcholine + 0.005 r total 2 position + 0.0008 1-alkenyl 2-acylglycerol 3-phosphoethanolamine plasmalogen  (cytosol)
   Genes: Prkaca or Prkacb or Fabp4 or Ppp1ca or Ppp1cc or Ppp1cb